NL_bin_18_pep (JianfengLiu1/Biohydrogen_GEMs_iMeta): Amino Acid Metabolism
Organism: an organism or community that the file does not name
32 reactions and 8 genes.
The model file names no subsystems; reactions are grouped by the subsystem or pathway that their identifiers have in BiGG, VMH, KEGG or MetaCyc, so a group may be only a fragment of its pathway.

1. Aminopeptidase
   Gly asn L + H2O <=> L-Asparagine + Glycine  (cytosol)
   Genes: NL_bin_18_GM000077

2. Aminopeptidase
   Gly asp L + H2O <=> L-Aspartate + Glycine  (cytosol)
   Genes: NL_bin_18_GM000077

3. Aminopeptidase
   Ala L asp L + H2O <=> L-Alanine + L-Aspartate  (cytosol)
   Genes: NL_bin_18_GM000077

4. Aminopeptidase
   Ala-Gln + H2O <=> L-Alanine + L-Glutamine  (cytosol)
   Genes: NL_bin_18_GM000077

5. Aminopeptidase
   H2O + H+ + Met L ala L C8H16N2O3S <=> L-Alanine + L-Methionine  (cytosol)
   Genes: NL_bin_18_GM000077

6. Aminopeptidase
   Ala-L-Thr-L + H2O <=> L-Alanine + L-Threonine  (cytosol)
   Genes: NL_bin_18_GM000077

7. Aminopeptidase
   L-alanylglycine + H2O <=> L-Alanine + Glycine  (cytosol)
   Genes: NL_bin_18_GM000077

8. Aminopeptidase
   Ala L glu L + H2O <=> L-Alanine + L-Glutamate  (cytosol)
   Genes: NL_bin_18_GM000077

9. Aminopeptidase
   Ala-Leu + H2O <=> L-Alanine + L-Leucine  (cytosol)
   Genes: NL_bin_18_GM000077

10. Aminopeptidase
   Ala-His + H2O <=> L-Alanine + L-Histidine  (cytosol)
   Genes: NL_bin_18_GM000077

11. Gly-Leu aminopeptidase
   Gly-Leu + H2O <=> Glycine + L-Leucine + H+  (cytosol)
   Genes: NL_bin_18_GM000077

12. Aminopeptidase
   Gly-Gln + H2O <=> L-Glutamine + Glycine  (cytosol)
   Genes: NL_bin_18_GM000077

13. Carbamoyl-phosphate synthase (glutamine-hydrolysing)
   2 ATP + L-Glutamine + H2O + Bicarbonate => 2 ADP + Carbamoyl phosphate + L-Glutamate + 2 H+ + Phosphate  (cytosol)
   Genes: NL_bin_18_GM000447

14. Aminopeptidase
   Gly glu L + H2O <=> L-Glutamate + Glycine  (cytosol)
   Genes: NL_bin_18_GM000077

15. Ornithine transacetylase, EC 2.3.1.35
   N2-Acetyl-L-ornithine + L-Glutamate <=> N-Acetyl-L-glutamate + Ornithine  (cytosol)
   Genes: NL_bin_18_GM000483

16. Aminopeptidase
   Gly-Met + H2O <=> Glycine + L-Methionine  (cytosol)
   Genes: NL_bin_18_GM000077

17. Gly-Cys aminopeptidase
   Gly-Cys + H2O <=> L-Cysteine + Glycine + H+  (cytosol)
   Genes: NL_bin_18_GM000077

18. Gly-Phe aminopeptidase
   Gly-Phe + H2O <=> Glycine + L-Phenylalanine + H+  (cytosol)
   Genes: NL_bin_18_GM000077

19. Gly-Try aminopeptidase
   Gly-Tyr + H2O <=> Glycine + L-Tyrosine + H+  (cytosol)
   Genes: NL_bin_18_GM000077

20. Pyridoxal-5-phosphate synthase
   Glyceraldehyde 3-phosphate + L-Glutamine + Alpha-D-Ribose 5-phosphate => L-Glutamate + 3 H2O + H+ + Phosphate + Pyridoxal 5'-phosphate  (cytosol)
   Genes: NL_bin_18_GM001145 and NL_bin_18_GM001146

21. Pyridoxal-5-phosphate synthase
   Glyceraldehyde 3-phosphate + L-Glutamine + D-Ribulose 5-phosphate => L-Glutamate + 3 H2O + H+ + Phosphate + Pyridoxal 5'-phosphate  (cytosol)
   Genes: NL_bin_18_GM001145 and NL_bin_18_GM001146

22. Phospho-threonine phosphatase
   H2O + L-Threonine O-3-phosphate <=> Phosphate + L-Threonine  (cytosol)

23. Aminopeptidase
   Gly pro L C7H12N2O3 + H2O => Glycine + H+ + L-Proline  (cytosol)
   Genes: NL_bin_18_GM000077

24. Aminopeptidase
   H2O + Proline-histidine-glutamine tripeptide => L-Glutamate + L-Histidine + L-Proline  (cytosol)
   Genes: NL_bin_18_GM000077

25. Aminopeptidase
   H2O + Lysine-glutamine-glycine tripeptide => L-Glutamate + Glycine + L-Lysine  (cytosol)
   Genes: NL_bin_18_GM000077

26. Aminopeptidase
   Glycine-glycine-glutamine tripeptide + H2O => L-Glutamine + 2 Glycine  (cytosol)
   Genes: NL_bin_18_GM000077

27. Aminopeptidase
   H2O + Serine-glutamine-glycine tripeptide => L-Glutamate + Glycine + L-Serine  (cytosol)
   Genes: NL_bin_18_GM000077

28. Carboxyspermidine dehydrogenase, EC 1.5.1.43
   L-Aspartate 4-semialdehyde + H+ + NADPH + Putrescine => Carboxyspermidine + H2O + NADP+  (cytosol)
   Genes: NL_bin_18_GM000724

29. Carboxynorspermidine decarboxylase, EC 4.1.1.96
   Carboxyspermidine + H+ => CO2 + Spermidine  (cytosol)
   Genes: NL_bin_18_GM000723

30. 3-isopropylmalate dehydrogenase
   3-Carboxy-2-hydroxy-4-methylpentanoate + NAD+ => (2S)-2-isopropyl-3-oxosuccinate + H+ + NADH  (cytosol)
   Genes: NL_bin_18_GM000617

31. (2S)-2-isopropyl-3-oxosuccinate decarboxylation (spontaneous)
   (2S)-2-isopropyl-3-oxosuccinate + H+ => 4-Methyl-2-oxopentanoate + CO2  (cytosol)

32. Phenylpyruvate oxidation chemical
   O2 + Phenylpyruvate => Benzaldehyde + H+ + Oxalate  (cytosol)